Cardiolipin Biosynthesis CL(i-13:0/i-15:0/16:0/i-21:0) (SMP0433980)

Organism: Homo sapiens
Category: Metabolite Pathway / Metabolic

Summary
Cardiolipin (CL) is an important component of the inner mitochondrial membrane where it constitutes about 20% of the total lipid composition. It is essential for the optimal function of numerous enzymes that are involved in mitochondrial energy metabolism (Wikipedia). Cardiolipin biosynthesis occurs mainly in the mitochondria, but there also exists an alternative synthesis route for CDP-diacylglycerol that takes place in the endoplasmic reticulum. This second route may supplement this pathway. All membrane-localized enzymes are coloured dark green in the image. First, dihydroxyacetone phosphate (or glycerone phosphate) from glycolysis is used by the cytosolic enzyme glycerol-3-phosphate dehydrogenase [NAD(+)] to synthesize sn-glycerol 3-phosphate. Second, the mitochondrial outer membrane enzyme glycerol-3-phosphate acyltransferase esterifies an acyl-group to the sn-1 position of sn-glycerol 3-phosphate to form 1-acyl-sn-glycerol 3-phosphate (lysophosphatidic acid or LPA). Third, the enzyme 1-acyl-sn-glycerol-3-phosphate acyltransferase converts LPA into phosphatidic acid (PA or 1,2-diacyl-sn-glycerol 3-phosphate) by esterifying an acyl-group to the sn-2 position of the glycerol backbone. PA is then transferred to the inner mitochondrial membrane to continue cardiolipin synthesis. Fourth, magnesium-dependent phosphatidate cytidylyltransferase catalyzes the conversion of PA into CDP-diacylglycerol. Fifth, CDP-diacylglycerol--glycerol-3-phosphate 3-phosphatidyltransferase synthesizes phosphatidylglycerophosphate (PGP). Sixth, phosphatidylglycerophosphatase and protein-tyrosine phosphatase dephosphorylates PGP to form phosphatidylglycerol (PG). Last, cardiolipin synthase catalyzes the synthesis of cardiolipin by transferring a phosphatidyl group from a second CDP-diacylglycerol to PG. It requires a divalent metal cation cofactor.

Reactions among these elements
1. Dihydroxyacetone phosphate + NADH => Glycerol 3-phosphate + NAD; catalyst: Glycerol-3-phosphate dehydrogenase [NAD(+)], cytoplasmic (GPD1)
2. Isotridecanoyl-CoA + Glycerol 3-phosphate => Coenzyme A + LysoPA(i-13:0/0:0); catalyst: Glycerol-3-phosphate acyltransferase (GPAM)
3. LysoPA(i-13:0/0:0) + Isopentadecanoyl-CoA => PA(i-13:0/i-15:0) + Coenzyme A; catalyst: 1-Acyl-sn-glycerol-3-phosphate acyltransferase epsilon (AGPAT5)
4. Cytidine triphosphate + PA(i-13:0/i-15:0) => Pyrophosphate + CDP-DG(i-13:0/i-15:0); catalyst: Phosphatidate cytidylyltransferase 2 (CDS2)
5. CDP-DG(i-13:0/i-15:0) + Glycerol 3-phosphate => PGP(i-13:0/i-15:0) + Cytidine monophosphate; catalyst: CDP-diacylglycerol--glycerol-3-phosphate 3-phosphatidyltransferase, mitochondrial (PGS1)

Proteins
Glycerol-3-phosphate dehydrogenase [NAD(+)], cytoplasmic (GPD1, P21695); 1-Acyl-sn-glycerol-3-phosphate acyltransferase epsilon (AGPAT5, Q9NUQ2); Phosphatidate cytidylyltransferase 2 (CDS2, O95674); CDP-diacylglycerol--glycerol-3-phosphate 3-phosphatidyltransferase, mitochondrial (PGS1, Q32NB8); Phosphatidylglycerophosphatase and protein-tyrosine phosphatase 1 (PTPMT1, Q8WUK0); Cardiolipin synthase (CRLS1, Q9UJA2); Glycerol-3-phosphate acyltransferase

Genes in the diagram
GPAM

Metabolites
CDP-DG(i-13:0/i-15:0); Coenzyme A; Cytidine monophosphate; Cytidine triphosphate; Dihydroxyacetone phosphate; Glycerol 3-phosphate; Hydrogen Ion; Isopentadecanoyl-CoA; Isotridecanoyl-CoA; LysoPA(i-13:0/0:0); NAD; NADH; PA(i-13:0/i-15:0); PG(16:0/16:0); PGP(i-13:0/i-15:0); Phosphate; Pyrophosphate; Water

References
PMID 16678169, PMID 21173190, PMID 22409430, PMID 16460752, PMID 24549054, PMID 7772607, PMID 14702039, PMID 17974005